Cardiolipin Biosynthesis CL(18:4(6Z,9Z,12Z,15Z)/14:0/18:0/20:3(11Z,14Z,17Z)) (SMP0659434)

Organism: Rattus norvegicus
Category: Metabolite Pathway / Metabolic
Propagated by homology from SMP0218901

Summary:
Cardiolipin (CL) is an important component of the inner mitochondrial membrane where it constitutes about 20% of the total lipid composition. It is essential for the optimal function of numerous enzymes that are involved in mitochondrial energy metabolism (Wikipedia). Cardiolipin biosynthesis occurs mainly in the mitochondria, but there also exists an alternative synthesis route for CDP-diacylglycerol that takes place in the endoplasmic reticulum. This second route may supplement this pathway. All membrane-localized enzymes are coloured dark green in the image. First, dihydroxyacetone phosphate (or glycerone phosphate) from glycolysis is used by the cytosolic enzyme glycerol-3-phosphate dehydrogenase [NAD(+)] to synthesize sn-glycerol 3-phosphate. Second, the mitochondrial outer membrane enzyme glycerol-3-phosphate acyltransferase esterifies an acyl-group to the sn-1 position of sn-glycerol 3-phosphate to form 1-acyl-sn-glycerol 3-phosphate (lysophosphatidic acid or LPA). Third, the enzyme 1-acyl-sn-glycerol-3-phosphate acyltransferase converts LPA into phosphatidic acid (PA or 1,2-diacyl-sn-glycerol 3-phosphate) by esterifying an acyl-group to the sn-2 position of the glycerol backbone. PA is then transferred to the inner mitochondrial membrane to continue cardiolipin synthesis. Fourth, magnesium-dependent phosphatidate cytidylyltransferase catalyzes the conversion of PA into CDP-diacylglycerol. Fifth, CDP-diacylglycerol--glycerol-3-phosphate 3-phosphatidyltransferase synthesizes phosphatidylglycerophosphate (PGP). Sixth, phosphatidylglycerophosphatase and protein-tyrosine phosphatase dephosphorylates PGP to form phosphatidylglycerol (PG). Last, cardiolipin synthase catalyzes the synthesis of cardiolipin by transferring a phosphatidyl group from a second CDP-diacylglycerol to PG. It requires a divalent metal cation cofactor.

References:
PMID 15057822, PMID 22673903, PMID 15489334, PMID 15632090